One subsystem of Path2Models BMID000000140393, a genome-scale metabolic model of Francisella tularensis subsp. tularensis (strain SCHU S4 / Schu 4): 3 reactions and 1 gene.
The model assigns no subsystems; reactions are grouped by the KEGG pathway of their KEGG reaction, so a group may be only a fragment of its pathway. Arrows are two-way because the pipeline did not curate directions.

reaction | equation | compartment | EC | gene rule | PMID
Donor:hydrogen-peroxide oxidoreductase | 4-hydroxycinnamyl alcohol ⇌ p-hydroxyphenyl lignin | intracellular | 1.11.1.21, 1.11.1.7 | FTT_0721c | -
Donor:hydrogen-peroxide oxidoreductase | coniferol ⇌ guaiacyl lignin | intracellular | 1.11.1.21, 1.11.1.7 | FTT_0721c | -
Donor:hydrogen-peroxide oxidoreductase | sinapyl alcohol ⇌ syringal lignin | intracellular | 1.11.1.21, 1.11.1.7 | FTT_0721c | -

Subsystem: Phenylpropanoid biosynthesis